Cardiolipin Biosynthesis CL(15:0/15:1(11Z)/16:0/20:1(11Z)) (PW011518)

Organism: Saccharomyces cerevisiae S288C
Source: YMDB

Reactions of these enzymes among the pathway's metabolites:
1. PA(15:0/15:1(11Z)) + Hydrogen Ion + Cytidine triphosphate => Pyrophosphate + CDP-DG(15:0/15:1(11Z)); enzyme: Phosphatidate cytidylyltransferase (CDS1), Phosphatidate cytidylyltransferase, mitochondrial (TAM41)
2. CDP-DG(15:0/15:1(11Z)) + Glycerol 3-phosphate => PGP(15:0/15:1(11Z)) + Hydrogen Ion + Cytidine monophosphate; enzyme: CDP-diacylglycerol--glycerol-3-phosphate 3-phosphatidyltransferase (PGS1)
3. PGP(15:0/15:1(11Z)) + Water => Phosphate + PG(15:0/15:1(11Z)); enzyme: Phosphatidylglycerophosphatase GEP4, mitochondrial (GEP4)
4. PG(15:0/15:1(11Z)) + CDP-DG(16:0/20:1(11Z)) => Cytidine monophosphate + Hydrogen Ion + CL(15:0/15:1(11Z)/16:0/20:1(11Z)); enzyme: Cardiolipin synthase (CRD1)
5. CL(15:0/15:1(11Z)/16:0/20:1(11Z)) => 1-MLCL(0:0/16:0/16:0/16:0); enzyme: Cld1p (N1P9W4)
6. 2-MLCL(16:0/16:0/16:0/0:0) => CL(15:0/15:1(11Z)/16:0/20:1(11Z)); enzyme: Taz1p (N1NWI7)

Proteins:
Probable 1-acyl-sn-glycerol-3-phosphate acyltransferase (SLC1, YDL052C, P33333); Glycerol-3-phosphate O-acyltransferase 1 (GPT1, YBL011W, P32784); Glycerol-3-phosphate O-acyltransferase 2 (GPT2, YKR067W, P36148); Lysophospholipid acyltransferase (ALE1, YOR175C, Q08548); CDP-diacylglycerol--glycerol-3-phosphate 3-phosphatidyltransferase (PGS1, YCL004W, P25578); Phosphatidate cytidylyltransferase (CDS1, YBR029C, P38221); Cardiolipin synthase (CRD1, YDL142C, Q07560); Lipase 5 (TGL5, YOR081C, Q12043); Lipase 4 (TGL4, YKR089C, P36165); Phosphatidylglycerophosphatase GEP4, mitochondrial (GEP4, YHR100C, P38812); Taz1p (N1NWI7); Cld1p (N1P9W4); Mitochondrial distribution and morphology protein 35 (MDM35, YKL053C-A, O60200); Mitochondrial distribution and morphology protein 10 (MDM10, YAL010C, P18409); Maintenance of mitochondrial morphology protein 1 (MMM1, YLL006W, P41800); Mitochondrial distribution and morphology protein 34 (MDM34, YGL219C, P53083); Phosphatidate cytidylyltransferase, mitochondrial (TAM41, YGR046W, P53230); Protein UPS1, mitochondrial (UPS1, YLR193C, Q05776); Lysophosphatidic acid:oleoyl-CoA acyltransferase 1 (LOA1, YPR139C, Q06508); Mitochondrial distribution and morphology protein 12 (MDM12, YOL009C, Q92328)

Metabolites:
Coenzyme A; Glycerol 3-phosphate; Pyrophosphate; LPA(16:0/0:0); Cytidine triphosphate; Palmityl-CoA; Dihydroxyacetone phosphate; Cytidine monophosphate; NADPH; NADP; hexadec-2-enoyl-CoA; palmitoyl-CoA; hydron; water; phosphate; PA(16:0/16:1(9Z)); CL(15:0/15:1(11Z)/16:0/20:1(11Z)); 1-MLCL(0:0/16:0/16:0/16:0); 2-MLCL(16:0/16:0/16:0/0:0); CDP-DG(15:0/15:1(11Z)); CDP-DG(16:0/20:1(11Z)); PA(15:0/15:1(11Z)); PGP(15:0/15:1(11Z)); PG(15:0/15:1(11Z)); Glycerone phosphate